A KEGG organism pathway
Organism: Escherichia coli O104:H4 2011C-3493 (EAEC) (Prokaryotes > Bacteria > Enterobacteria > Escherichia)
Projected from a reference pathway through KEGG orthologs, so not all of it need apply to this organism.

## Reaction sequence 1
1) Acetyl-CoA + Oxaloacetate <=> Citrate. Citrate + CoA <=> Acetyl-CoA + H2O + Oxaloacetate (R00351, EC 2.3.3.1, 2.3.3.5). Catalysed by citrate synthase: gltA (O3K_18045); 2-methylcitrate synthase: O3K_19810.
2) Citrate <=> Isocitrate. Citrate <=> cis-Aconitate + H2O (R01325, EC 4.2.1.3). Catalysed by aconitate hydratase: O3K_13960; aconitate hydratase 2 / 2-methylisocitrate dehydratase: O3K_20975. Then: Isocitrate <=> cis-Aconitate + H2O (R01900, EC 4.2.1.3). Catalysed by aconitate hydratase: O3K_13960; aconitate hydratase 2 / 2-methylisocitrate dehydratase: O3K_20975. Alternatively: Citrate <=> Isocitrate (R01324, EC 4.2.1.3). Catalysed by aconitate hydratase: O3K_13960; aconitate hydratase 2 / 2-methylisocitrate dehydratase: O3K_20975.
3) Isocitrate => 2-Oxoglutarate. Isocitrate + NADP+ <=> Oxalosuccinate + NADPH + H+ (R01899, EC 1.1.1.42). Catalysed by isocitrate dehydrogenase: O3K_14880. Then: Oxalosuccinate <=> 2-Oxoglutarate + CO2 (R00268, EC 1.1.1.42). Catalysed by isocitrate dehydrogenase: O3K_14880. Alternatively: Isocitrate + NADP+ <=> 2-Oxoglutarate + CO2 + NADPH + H+ (R00267, EC 1.1.1.42). Catalysed by isocitrate dehydrogenase: O3K_14880.
4) 2-Oxoglutarate + Enzyme N6-(lipoyl)lysine => [Dihydrolipoyllysine-residue succinyltransferase] S-succinyldihydrolipoyllysine. 2-Oxoglutarate + Thiamin diphosphate <=> 3-Carboxy-1-hydroxypropyl-ThPP + CO2 (R00621, EC 1.2.4.2). Catalysed by 2-oxoglutarate dehydrogenase E1 component: sucA (O3K_18015). Then: 3-Carboxy-1-hydroxypropyl-ThPP + Enzyme N6-(lipoyl)lysine <=> [Dihydrolipoyllysine-residue succinyltransferase] S-succinyldihydrolipoyllysine + Thiamin diphosphate (R03316, EC 1.2.4.2). Catalysed by 2-oxoglutarate dehydrogenase E1 component: sucA. Alternatively: 2-Oxoglutarate + Enzyme N6-(lipoyl)lysine <=> [Dihydrolipoyllysine-residue succinyltransferase] S-succinyldihydrolipoyllysine + CO2 (R01700, EC 1.2.4.2). Catalysed by 2-oxoglutarate dehydrogenase E1 component: sucA.
5) [Dihydrolipoyllysine-residue succinyltransferase] S-succinyldihydrolipoyllysine <=> Succinyl-CoA + Enzyme N6-(dihydrolipoyl)lysine. Succinyl-CoA + Enzyme N6-(dihydrolipoyl)lysine <=> CoA + [Dihydrolipoyllysine-residue succinyltransferase] S-succinyldihydrolipoyllysine (R02570, EC 2.3.1.61). Catalysed by 2-oxoglutarate dehydrogenase E2 component (dihydrolipoamide succinyltransferase): O3K_18010.
6) Enzyme N6-(dihydrolipoyl)lysine <=> Enzyme N6-(lipoyl)lysine. Enzyme N6-(dihydrolipoyl)lysine + NAD+ <=> Enzyme N6-(lipoyl)lysine + NADH + H+ (R07618, EC 1.8.1.4). Catalysed by dihydrolipoyl dehydrogenase: O3K_20985.
7) Succinyl-CoA <=> Succinate. ATP + Succinate + CoA <=> ADP + Orthophosphate + Succinyl-CoA (R00405, EC 6.2.1.5). Catalysed by succinyl-CoA synthetase alpha subunit: O3K_18000; succinyl-CoA synthetase beta subunit: sucC (O3K_18005).
8) Succinate <=> Fumarate. Quinone + Succinate <=> Hydroquinone + Fumarate (R02164, EC 1.3.5.1). Catalysed by succinate dehydrogenase flavoprotein subunit: sdhA (O3K_18025); succinate dehydrogenase iron-sulfur subunit: sdhB (O3K_18020); succinate dehydrogenase cytochrome b subunit: sdhC (O3K_18035); succinate dehydrogenase membrane anchor subunit: sdhD (O3K_18030); succinate dehydrogenase flavoprotein subunit: O3K_22860; succinate dehydrogenase iron-sulfur subunit: O3K_22865; succinate dehydrogenase subunit C: O3K_22870; succinate dehydrogenase subunit D: O3K_22875.
9) Fumarate <=> (S)-Malate. (S)-Malate <=> Fumarate + H2O (R01082, EC 4.2.1.2). Catalysed by fumarate hydratase D: O3K_11860; fumarate hydratase, class I: O3K_12175, O3K_23265; fumarate hydratase, class II: fumC (O3K_12180); fumarate hydratase E: O3K_04800.
10) (S)-Malate => Oxaloacetate. (S)-Malate + NAD+ <=> Oxaloacetate + NADH + H+ (R00342, EC 1.1.1.37). Catalysed by malate dehydrogenase: O3K_02785. Alternatively: (S)-Malate + Quinone <=> Oxaloacetate + Hydroquinone (R00361, EC 1.1.5.4). Catalysed by malate dehydrogenase (quinone): O3K_08395.

## Reaction sequence 2
1) Pyruvate + Thiamin diphosphate => 2-(alpha-Hydroxyethyl)thiamine diphosphate. Pyruvate + Thiamin diphosphate <=> 2-(alpha-Hydroxyethyl)thiamine diphosphate + CO2 (R00014, EC 1.2.4.1). Catalysed by pyruvate dehydrogenase E1 component: aceE (O3K_20995).
2) 2-(alpha-Hydroxyethyl)thiamine diphosphate + Enzyme N6-(lipoyl)lysine <=> [Dihydrolipoyllysine-residue acetyltransferase] S-acetyldihydrolipoyllysine + Thiamin diphosphate (R03270, EC 1.2.4.1). Catalysed by pyruvate dehydrogenase E1 component: aceE.
3) [Dihydrolipoyllysine-residue acetyltransferase] S-acetyldihydrolipoyllysine <=> Acetyl-CoA + Enzyme N6-(dihydrolipoyl)lysine. Acetyl-CoA + Enzyme N6-(dihydrolipoyl)lysine <=> CoA + [Dihydrolipoyllysine-residue acetyltransferase] S-acetyldihydrolipoyllysine (R02569, EC 2.3.1.12). Catalysed by pyruvate dehydrogenase E2 component (dihydrolipoyllysine-residue acetyltransferase): aceF (O3K_20990).
Alternative to steps 1-3: Pyruvate => Acetyl-CoA. Pyruvate + CoA + NAD+ <=> Acetyl-CoA + CO2 + NADH + H+ (R00209, EC 1.2.1.104). Catalysed by pyruvate dehydrogenase E1 component: aceE; dihydrolipoyl dehydrogenase: O3K_20985; pyruvate dehydrogenase E2 component (dihydrolipoyllysine-residue acetyltransferase): aceF. Alternatively: 2 Reduced ferredoxin + Acetyl-CoA + CO2 + 2 H+ <=> 2 Oxidized ferredoxin + Pyruvate + CoA (R01196, EC 1.2.7.1). Catalysed by pyruvate-ferredoxin/flavodoxin oxidoreductase: O3K_13585. Alternatively: Pyruvate + CoA + Oxidized flavodoxin <=> Acetyl-CoA + CO2 + Reduced flavodoxin (R10866, EC 1.2.8.1). Catalysed by pyruvate-ferredoxin/flavodoxin oxidoreductase: O3K_13585.
4) Enzyme N6-(dihydrolipoyl)lysine <=> Enzyme N6-(lipoyl)lysine. Reaction R07618 (O3K_20985), as in step 6 of reaction sequence 1.

## Further reactions
Oxaloacetate => Phosphoenolpyruvate. ATP + Oxaloacetate <=> ADP + Phosphoenolpyruvate + CO2 (R00341, EC 4.1.1.49). Catalysed by phosphoenolpyruvate carboxykinase (ATP): O3K_02055.

## Compounds on the reference map, across all species
Pyruvate; Acetyl-CoA; 2-Oxoglutarate; Oxaloacetate; Succinate; Thiamin diphosphate; Phosphoenolpyruvate; Succinyl-CoA; Fumarate; (S)-Malate; Citrate; Isocitrate; cis-Aconitate; 2-(alpha-Hydroxyethyl)thiamine diphosphate; Oxalosuccinate; 3-Carboxy-1-hydroxypropyl-ThPP; Enzyme N6-(lipoyl)lysine; Enzyme N6-(dihydrolipoyl)lysine; [Dihydrolipoyllysine-residue succinyltransferase] S-succinyldihydrolipoyllysine; [Dihydrolipoyllysine-residue acetyltransferase] S-acetyldihydrolipoyllysine

Name of this pathway: Citrate cycle (TCA cycle) - Escherichia coli O104:H4 2011C-3493 (EAEC)
KEGG pathway esl00020
Class: Metabolism > Carbohydrate metabolism

The citrate cycle (TCA cycle, Krebs cycle) is an important aerobic pathway for the final steps of the oxidation of carbohydrates and fatty acids. The cycle starts with acetyl-CoA, the activated form of acetate, derived from glycolysis and pyruvate oxidation for carbohydrates and from beta oxidation of fatty acids. The two-carbon acetyl group in acetyl-CoA is transferred to the four-carbon compound of oxaloacetate to form the six-carbon compound of citrate. In a series of reactions two carbons in citrate are oxidized to CO2 and the reaction pathway supplies NADH for use in the oxidative phosphorylation and other metabolic processes. The pathway also supplies important precursor metabolites including 2-oxoglutarate. At the end of the cycle the remaining four-carbon part is transformed back to oxaloacetate. According to the genome sequence data, many organisms seem to lack genes for the full cycle, but contain genes for specific segments.

## Modules complete in this genome
Citrate cycle, first carbon oxidation, oxaloacetate => 2-oxoglutarate (M00010)
Citrate cycle, second carbon oxidation, 2-oxoglutarate => oxaloacetate (M00011)
Gluconeogenesis, oxaloacetate => fructose-6P (M00003)
Citrate cycle (TCA cycle, Krebs cycle) (M00009)
Pyruvate oxidation, pyruvate => acetyl-CoA (M00307)
Methylcitrate cycle (M00982)

## Related pathways
Glycolysis / Gluconeogenesis; Ascorbate and aldarate metabolism; Fatty acid biosynthesis; Fatty acid degradation; Oxidative phosphorylation; Arginine biosynthesis; Alanine, aspartate and glutamate metabolism; Valine, leucine and isoleucine degradation; Tyrosine metabolism; D-Amino acid metabolism; Glyoxylate and dicarboxylate metabolism
